Nucleotide metabolism - Paenalkalicoccus suaedae
KEGG pathway psua01232
Organism: Paenalkalicoccus suaedae (Prokaryotes > Bacteria > Bacilli > Paenalkalicoccus)
The steps and any description are KEGG's general ones. This genome's genes are matched to them by orthology.
Class: Pathway map

Deoxyribonucleotide biosynthesis, ADP/GDP/CDP/UDP => dATP/dGTP/dCTP/dUTP (module M00053, complete in this genome):
Step 1: ADP => dADP. dADP + Thioredoxin disulfide + H2O <=> Thioredoxin + ADP (R02017, EC 1.17.4.1). Catalysed by ribonucleoside-diphosphate reductase alpha chain: FLK61_28000, FLK61_29920; ribonucleoside-diphosphate reductase beta chain: FLK61_28005.
Step 2: dADP <=> dATP. ATP + dADP <=> ADP + dATP (R01137, EC 2.7.4.6). Catalysed by nucleoside-diphosphate kinase: ndk (FLK61_30730).
Step 3: New starting compound: GDP => dGDP. dGDP + Thioredoxin disulfide + H2O <=> GDP + Thioredoxin (R02019, EC 1.17.4.1). Catalysed by ribonucleoside-diphosphate reductase alpha chain: FLK61_28000, FLK61_29920; ribonucleoside-diphosphate reductase beta chain: FLK61_28005.
Step 4: dGDP <=> dGTP. ATP + dGDP <=> ADP + dGTP (R01857, EC 2.7.4.6). Catalysed by nucleoside-diphosphate kinase: ndk.
Step 5: New starting compound: CDP => dCDP. dCDP + Thioredoxin disulfide + H2O <=> Thioredoxin + CDP (R02024, EC 1.17.4.1). Catalysed by ribonucleoside-diphosphate reductase alpha chain: FLK61_28000, FLK61_29920; ribonucleoside-diphosphate reductase beta chain: FLK61_28005.
Step 6: dCDP <=> dCTP. ATP + dCDP <=> ADP + dCTP (R02326, EC 2.7.4.6). Catalysed by nucleoside-diphosphate kinase: ndk.
Step 7: New starting compound: UDP <=> dUDP. dUDP + Thioredoxin disulfide + H2O <=> Thioredoxin + UDP (R02018, EC 1.17.4.1). Catalysed by ribonucleoside-diphosphate reductase alpha chain: FLK61_28000, FLK61_29920; ribonucleoside-diphosphate reductase beta chain: FLK61_28005.
Step 8: dUDP <=> dUTP. ATP + dUDP <=> ADP + dUTP (R02331, EC 2.7.4.6). Catalysed by nucleoside-diphosphate kinase: ndk.

Pyrimidine deoxyribonucleotide biosynthesis, UDP => dTTP (module M00938, complete in this genome):
Step 1: UDP <=> dUDP. Reaction R02018 (FLK61_28000, FLK61_29920, FLK61_28005), as in step 7 of module M00053.
Step 2: dUDP <=> dUTP. Reaction R02331 (ndk), as in step 8 of module M00053.
Step 3: dUTP => dUMP. dUTP + H2O <=> dUMP + Diphosphate (R02100, EC 3.6.1.23). Catalysed by dUTP diphosphatase: dut (FLK61_35690).
Step 4: dUMP => dTMP. dUMP + 5,10-Methylenetetrahydrofolate <=> Dihydrofolate + dTMP (R02101, EC 2.1.1.45). Catalysed by thymidylate synthase: FLK61_36775.
Step 5: dTMP => dTDP. ATP + dTMP <=> ADP + dTDP (R02094, EC 2.7.4.9). Catalysed by dTMP kinase: FLK61_22700.
Step 6: dTDP <=> dTTP. ATP + dTDP <=> ADP + dTTP (R02093, EC 2.7.4.6). Catalysed by nucleoside-diphosphate kinase: ndk.

Guanine ribonucleotide biosynthesis, IMP => GDP,GTP (module M00050, complete in this genome):
Step 1: IMP => Xanthosine 5'-phosphate. IMP + NAD+ + H2O <=> Xanthosine 5'-phosphate + NADH + H+ (R01130, EC 1.1.1.205). Catalysed by IMP dehydrogenase: guaB (FLK61_22585).
Step 2: Xanthosine 5'-phosphate => GMP. ATP + Xanthosine 5'-phosphate + Ammonia <=> AMP + Diphosphate + GMP (R01230, EC 6.3.5.2). Catalysed by GMP synthase (glutamine-hydrolysing): guaA (FLK61_26985). Alternatively: ATP + Xanthosine 5'-phosphate + L-Glutamine + H2O <=> AMP + Diphosphate + GMP + L-Glutamate (R01231, EC 6.3.5.2). Catalysed by GMP synthase (glutamine-hydrolysing): guaA.
Step 3: GMP <=> GDP. ATP + GMP <=> ADP + GDP (R00332, EC 2.7.4.8). Catalysed by guanylate kinase: gmk (FLK61_32870).
Step 4: GDP <=> GTP. ATP + GDP <=> ADP + GTP (R00330, EC 2.7.4.6). Catalysed by nucleoside-diphosphate kinase: ndk.

Pyrimidine ribonucleotide biosynthesis, UMP => UDP/UTP,CDP/CTP (module M00052, complete in this genome):
Step 1: UMP <=> UDP. ATP + UMP <=> ADP + UDP (R00158, EC 2.7.4.22). Catalysed by uridylate kinase: FLK61_32415.
Step 2: UDP <=> UTP. ATP + UDP <=> ADP + UTP (R00156, EC 2.7.4.6). Catalysed by nucleoside-diphosphate kinase: ndk.
Step 3: UTP => CTP. ATP + UTP + Ammonia <=> ADP + Orthophosphate + CTP (R00571, EC 6.3.4.2). Catalysed by CTP synthase: FLK61_39960. Alternatively: ATP + UTP + L-Glutamine + H2O <=> ADP + Orthophosphate + CTP + L-Glutamate (R00573, EC 6.3.4.2). Catalysed by CTP synthase: FLK61_39960.
Step 4: CTP <=> CDP. ATP + CDP <=> ADP + CTP (R00570, EC 2.7.4.6). Catalysed by nucleoside-diphosphate kinase: ndk.

Adenine ribonucleotide biosynthesis, IMP => ADP,ATP (module M00049, complete in this genome):
Step 1: IMP => N6-(1,2-Dicarboxyethyl)-AMP. GTP + IMP + L-Aspartate <=> GDP + Orthophosphate + N6-(1,2-Dicarboxyethyl)-AMP (R01135, EC 6.3.4.4). Catalysed by adenylosuccinate synthase: FLK61_41655.
Step 2: N6-(1,2-Dicarboxyethyl)-AMP => AMP. N6-(1,2-Dicarboxyethyl)-AMP <=> Fumarate + AMP (R01083, EC 4.3.2.2). Catalysed by adenylosuccinate lyase: purB (FLK61_27055).
Step 3: AMP <=> ADP. ATP + AMP <=> 2 ADP (R00127, EC 2.7.4.3). Catalysed by adenylate kinase: FLK61_23120.
Step 4: ADP <=> ATP. ATP + NDP <=> ADP + Nucleoside triphosphate (R00331, EC 2.7.4.6). Catalysed by nucleoside-diphosphate kinase: ndk.

Adenine ribonucleotide degradation, AMP => Urate (module M00958, partly present):
Step 1: AMP => IMP. Reaction R00181. No gene is listed for this step.
Step 2: IMP => Inosine. IMP + H2O <=> Inosine + Orthophosphate (R01126, EC 3.1.3.5). Catalysed by 2',3'-cyclic-nucleotide 2'-phosphodiesterase / 3'-nucleotidase / 5'-nucleotidase: FLK61_37895.
Step 3: From the substrate of step 1: AMP => Adenosine. AMP + H2O <=> Adenosine + Orthophosphate (R00183, EC 3.1.3.5). Catalysed by 2',3'-cyclic-nucleotide 2'-phosphodiesterase / 3'-nucleotidase / 5'-nucleotidase: FLK61_37895.
Step 4: Adenosine => Inosine. Adenosine + H2O <=> Inosine + Ammonia (R01560, EC 3.5.4.4). Catalysed by purine-nucleoside/S-methyl-5'-thioadenosine phosphorylase / adenosine deaminase: pgeF (FLK61_28530).
Step 5: Inosine <=> Hypoxanthine. Inosine + Orthophosphate <=> Hypoxanthine + alpha-D-Ribose 1-phosphate (R01863, EC 2.4.2.1). Catalysed by purine-nucleoside phosphorylase: FLK61_30370, FLK61_30375; purine-nucleoside phosphorylase: deoD (FLK61_29235); purine-nucleoside/S-methyl-5'-thioadenosine phosphorylase / adenosine deaminase: pgeF.
Step 6: Hypoxanthine => Xanthine. Reaction R01768 or R01769. No gene is listed for this step.
Step 7: Xanthine => Urate. Reaction R02103 or R02107. No gene is listed for this step.

Guanine ribonucleotide degradation, GMP => Urate (module M00959, partly present):
Step 1: GMP => Guanosine. GMP + H2O <=> Guanosine + Orthophosphate (R01227, EC 3.1.3.5). Catalysed by 2',3'-cyclic-nucleotide 2'-phosphodiesterase / 3'-nucleotidase / 5'-nucleotidase: FLK61_37895.
Step 2: Guanosine <=> Guanine. Guanosine + Orthophosphate <=> Guanine + alpha-D-Ribose 1-phosphate (R02147, EC 2.4.2.1). Catalysed by purine-nucleoside phosphorylase: FLK61_30370, FLK61_30375; purine-nucleoside phosphorylase: deoD; purine-nucleoside/S-methyl-5'-thioadenosine phosphorylase / adenosine deaminase: pgeF.
Step 3: Guanine => Xanthine. Reaction R01676. No gene is listed for this step.
Step 4: Xanthine => Urate. Reaction R02103 or R02107. No gene is listed for this step.

Further reactions:
  Adenine <=> AMP. AMP + Diphosphate <=> Adenine + 5-Phospho-alpha-D-ribose 1-diphosphate (R00190, EC 2.4.2.7). Catalysed by adenine phosphoribosyltransferase: FLK61_29035.
  Adenine => Hypoxanthine. Adenine + H2O <=> Hypoxanthine + Ammonia (R01244, EC 3.5.4.2). Catalysed by adenine deaminase: FLK61_27160, ade (FLK61_27680).
  Hypoxanthine => IMP. IMP + Diphosphate <=> Hypoxanthine + 5-Phospho-alpha-D-ribose 1-diphosphate (R01132, EC 2.4.2.8). Catalysed by hypoxanthine phosphoribosyltransferase: hpt (FLK61_22890), hpt (FLK61_24800).
  Deoxyguanosine => dGMP. ATP + Deoxyguanosine <=> ADP + dGMP (R01967, EC 2.7.1.113). Catalysed by deoxyguanosine kinase: FLK61_31070.
  dGMP => Deoxyguanosine. dGMP + H2O <=> Deoxyguanosine + Orthophosphate (R01968, EC 3.1.3.5). Catalysed by 2',3'-cyclic-nucleotide 2'-phosphodiesterase / 3'-nucleotidase / 5'-nucleotidase: FLK61_37895.
  Deoxyguanosine <=> Guanine. Deoxyguanosine + Orthophosphate <=> Guanine + 2-Deoxy-D-ribose 1-phosphate (R01969, EC 2.4.2.1). Catalysed by purine-nucleoside phosphorylase: FLK61_30370, FLK61_30375; purine-nucleoside phosphorylase: deoD.
  Guanine => GMP. GMP + Diphosphate <=> Guanine + 5-Phospho-alpha-D-ribose 1-diphosphate (R01229, EC 2.4.2.8). Catalysed by hypoxanthine phosphoribosyltransferase: hpt.
  dGMP <=> dGDP. ATP + dGMP <=> ADP + dGDP (R02090, EC 2.7.4.8). Catalysed by guanylate kinase: gmk.
  Uracil => UMP. UMP + Diphosphate <=> Uracil + 5-Phospho-alpha-D-ribose 1-diphosphate (R00966, EC 2.4.2.9). Catalysed by uracil phosphoribosyltransferase: upp (FLK61_39795); pyrimidine operon attenuation protein / uracil phosphoribosyltransferase: pyrR (FLK61_32955).
  UMP => Uridine. UMP + H2O <=> Uridine + Orthophosphate (R00963, EC 3.1.3.5). Catalysed by 2',3'-cyclic-nucleotide 2'-phosphodiesterase / 3'-nucleotidase / 5'-nucleotidase: FLK61_37895.
  Uridine => UMP. ATP + Uridine <=> ADP + UMP (R00964, EC 2.7.1.48). Catalysed by uridine kinase: udk (FLK61_29150).
  Uridine => UMP. GTP + Uridine <=> GDP + UMP (R00968, EC 2.7.1.48). Catalysed by uridine kinase: udk.
  Uridine <=> Uracil. Uridine + Orthophosphate <=> Uracil + alpha-D-Ribose 1-phosphate (R01876, EC 2.4.2.2). Catalysed by pyrimidine-nucleoside phosphorylase: FLK61_30380.
  CMP => Cytidine. CMP + H2O <=> Cytidine + Orthophosphate (R00511, EC 3.1.3.5). Catalysed by 2',3'-cyclic-nucleotide 2'-phosphodiesterase / 3'-nucleotidase / 5'-nucleotidase: FLK61_37895.
  Cytidine => CMP. ATP + Cytidine <=> ADP + CMP (R00513, EC 2.7.1.48). Catalysed by uridine kinase: udk.
  CMP <=> CDP. ATP + CMP <=> ADP + CDP (R00512, EC 2.7.4.25). Catalysed by CMP/dCMP kinase: FLK61_30630.
  Cytidine => CMP. GTP + Cytidine <=> GDP + CMP (R00517, EC 2.7.1.48). Catalysed by uridine kinase: udk.
  Cytidine => Uridine. Cytidine + H2O <=> Uridine + Ammonia (R01878, EC 3.5.4.5). Catalysed by cytidine deaminase: FLK61_29490.
  Cytidine <=> Cytosine. Cytidine + Orthophosphate <=> Cytosine + alpha-D-Ribose 1-phosphate (R02296, EC 2.4.2.2). Catalysed by pyrimidine-nucleoside phosphorylase: FLK61_30380.
  dCMP => dUMP. dCMP + H2O <=> dUMP + Ammonia (R01663, EC 3.5.4.12). Catalysed by dCMP deaminase: FLK61_29340.
  dUMP => dUDP. ATP + dUMP <=> ADP + dUDP (R02098, EC 2.7.4.9). Catalysed by dTMP kinase: FLK61_22700.
  dUMP => Deoxyuridine. dUMP + H2O <=> Deoxyuridine + Orthophosphate (R02102, EC 3.1.3.5). Catalysed by 2',3'-cyclic-nucleotide 2'-phosphodiesterase / 3'-nucleotidase / 5'-nucleotidase: FLK61_37895.
  Deoxyuridine => dUMP. ATP + Deoxyuridine <=> ADP + dUMP (R02099, EC 2.7.1.21). Catalysed by thymidine kinase: FLK61_39900.
  dCMP => Deoxycytidine. dCMP + H2O <=> Deoxycytidine + Orthophosphate (R01664, EC 3.1.3.5). Catalysed by 2',3'-cyclic-nucleotide 2'-phosphodiesterase / 3'-nucleotidase / 5'-nucleotidase: FLK61_37895.
  Deoxycytidine => dCMP. ATP + Deoxycytidine <=> ADP + dCMP (R01666, EC 2.7.1.74). Catalysed by deoxyadenosine/deoxycytidine kinase: FLK61_31065.
  dCMP <=> dCDP. ATP + dCMP <=> ADP + dCDP (R01665, EC 2.7.4.25). Catalysed by CMP/dCMP kinase: FLK61_30630.
  Deoxycytidine => Deoxyuridine. Deoxycytidine + H2O <=> Deoxyuridine + Ammonia (R02485, EC 3.5.4.5). Catalysed by cytidine deaminase: FLK61_29490.
  dCTP => dUTP. dCTP + H2O <=> dUTP + Ammonia (R02325, EC 3.5.4.13). Catalysed by dCTP deaminase: dcd (FLK61_24030).
  dTMP => Thymidine. dTMP + H2O <=> Thymidine + Orthophosphate (R01569, EC 3.1.3.5). Catalysed by 2',3'-cyclic-nucleotide 2'-phosphodiesterase / 3'-nucleotidase / 5'-nucleotidase: FLK61_37895.
  Thymidine => dTMP. ATP + Thymidine <=> ADP + dTMP (R01567, EC 2.7.1.21). Catalysed by thymidine kinase: FLK61_39900.
  Thymidine <=> Thymine. Thymidine + Orthophosphate <=> Thymine + 2-Deoxy-D-ribose 1-phosphate (R01570, EC 2.4.2.2). Catalysed by pyrimidine-nucleoside phosphorylase: FLK61_30380.
  dTTP => dTMP. dTTP + H2O <=> dTMP + Diphosphate (R11323, EC 3.6.1.-). Catalysed by nucleoside triphosphate pyrophosphatase: maf (FLK61_34860).
  Adenosine <=> Adenine. Adenosine + Orthophosphate <=> Adenine + alpha-D-Ribose 1-phosphate (R01561, EC 2.4.2.1). Catalysed by purine-nucleoside phosphorylase: FLK61_30370, FLK61_30375; purine-nucleoside phosphorylase: deoD; purine-nucleoside/S-methyl-5'-thioadenosine phosphorylase / adenosine deaminase: pgeF.
  Xanthine => Xanthosine 5'-phosphate. Xanthosine 5'-phosphate + Diphosphate <=> Xanthine + 5-Phospho-alpha-D-ribose 1-diphosphate (R02142, EC 2.4.2.8). Catalysed by hypoxanthine phosphoribosyltransferase: hpt.
  Xanthosine 5'-phosphate => Xanthosine. Xanthosine 5'-phosphate + H2O <=> Xanthosine + Orthophosphate (R02719, EC 3.1.3.5). Catalysed by 2',3'-cyclic-nucleotide 2'-phosphodiesterase / 3'-nucleotidase / 5'-nucleotidase: FLK61_37895.
  Xanthosine <=> Xanthine. Xanthosine + Orthophosphate <=> Xanthine + alpha-D-Ribose 1-phosphate (R02297, EC 2.4.2.1). Catalysed by purine-nucleoside phosphorylase: FLK61_30370, FLK61_30375; purine-nucleoside phosphorylase: deoD.
  UTP => UMP. UTP + H2O <=> UMP + Diphosphate (R00662, EC 3.6.1.-). Catalysed by nucleoside triphosphate pyrophosphatase: maf.
  CTP => CMP. CTP + H2O <=> CMP + Diphosphate (R00515, EC 3.6.1.-). Catalysed by nucleoside triphosphate pyrophosphatase: maf.
  XTP => Xanthosine 5'-phosphate. XTP + H2O <=> Xanthosine 5'-phosphate + Diphosphate (R02720, EC 3.6.1.66). Catalysed by XTP/dITP diphosphohydrolase: FLK61_35470.
  dIDP <=> dITP. ATP + dIDP <=> ADP + dITP (R03530, EC 2.7.4.6). Catalysed by nucleoside-diphosphate kinase: ndk.
  dITP => 2'-Deoxyinosine 5'-phosphate. dITP + H2O <=> 2'-Deoxyinosine 5'-phosphate + Diphosphate (R03531, EC 3.6.1.66). Catalysed by XTP/dITP diphosphohydrolase: FLK61_35470.
  2'-Deoxyinosine 5'-phosphate => Deoxyinosine. 2'-Deoxyinosine 5'-phosphate + H2O <=> Deoxyinosine + Orthophosphate (R12958, EC 3.1.3.5). Catalysed by 2',3'-cyclic-nucleotide 2'-phosphodiesterase / 3'-nucleotidase / 5'-nucleotidase: FLK61_37895.
  Deoxyinosine <=> Hypoxanthine. Deoxyinosine + Orthophosphate <=> Hypoxanthine + 2-Deoxy-D-ribose 1-phosphate (R02748, EC 2.4.2.1). Catalysed by purine-nucleoside phosphorylase: FLK61_30370, FLK61_30375; purine-nucleoside phosphorylase: deoD.
  IDP <=> ITP. ATP + IDP <=> ADP + ITP (R00722, EC 2.7.4.6). Catalysed by nucleoside-diphosphate kinase: ndk.
  dAMP <=> dADP. ATP + dAMP <=> ADP + dADP (R01547, EC 2.7.4.3). Catalysed by adenylate kinase: FLK61_23120.
  dAMP => Deoxyadenosine. dAMP + H2O <=> Deoxyadenosine + Orthophosphate (R02088, EC 3.1.3.5). Catalysed by 2',3'-cyclic-nucleotide 2'-phosphodiesterase / 3'-nucleotidase / 5'-nucleotidase: FLK61_37895.
  Deoxyadenosine => dAMP. ATP + Deoxyadenosine <=> ADP + dAMP (R02089, EC 2.7.1.76). Catalysed by deoxyadenosine/deoxycytidine kinase: FLK61_31065.
  Deoxyadenosine <=> Adenine. Deoxyadenosine + Orthophosphate <=> Adenine + 2-Deoxy-D-ribose 1-phosphate (R02557, EC 2.4.2.1). Catalysed by purine-nucleoside phosphorylase: FLK61_30370, FLK61_30375; purine-nucleoside phosphorylase: deoD.

Modules complete in this genome:
  Adenine ribonucleotide biosynthesis, IMP => ADP,ATP (M00049)
  Guanine ribonucleotide biosynthesis, IMP => GDP,GTP (M00050)
  Pyrimidine ribonucleotide biosynthesis, UMP => UDP/UTP,CDP/CTP (M00052)
  Deoxyribonucleotide biosynthesis, ADP/GDP/CDP/UDP => dATP/dGTP/dCTP/dUTP (M00053)
  Pyrimidine deoxyribonucleotide biosynthesis, UDP => dTTP (M00938)
